Fatty acid degradation in Thermus scotoductus (strain ATCC 700910 / SA-01)
Subsystem of Path2Models BMID000000140551, a genome-scale metabolic model of Thermus scotoductus (strain ATCC 700910 / SA-01). It holds 32 reactions and 22 genes.
The model assigns no subsystems; reactions are grouped by the KEGG pathway of their KEGG reaction, so a group may be only a fragment of its pathway. Arrows are two-way because the pipeline did not curate directions.

1. (S)-3-Hydroxybutanoyl-CoA hydro-lyase, EC 4.2.1.-, 4.2.1.116, 4.2.1.17, 4.2.1.55
   H2O + crotonoyl-CoA(4-) <=> (S)-3-hydroxybutanoyl-CoA(4-)  (intracellular)
   Genes: TSC_c22580 or TSC_c05520 or MetaCyc_GCD4_826_MONOMER or MetaCyc_GCD4_1317_MONOMER or MetaCyc_GCD4_2255_MONOMER
   KEGG R03026

2. (S)-3-Hydroxybutanoyl-CoA:NAD+ oxidoreductase, EC 1.1.1.157, 1.1.1.211, 1.1.1.35
   H(+) + NADH(2-) + acetoacetyl-CoA(4-) <=> (S)-3-hydroxybutanoyl-CoA(4-) + NAD(+)  (intracellular)
   Genes: TSC_c13200 or TSC_c08030
   KEGG R01975

3. (S)-hydroxyhexanoyl-CoA:NAD+ oxidoreductase, EC 1.1.1.211, 1.1.1.35
   H(+) + NADH(2-) + 3-oxohexanoyl-CoA <=> (S)-3-hydroxyhexanoyl-CoA + NAD(+)  (intracellular)
   Genes: TSC_c13200
   KEGG R04748

4. (S)-Hydroxyhexanoyl-CoA hydro-lyase, EC 4.2.1.-, 4.2.1.17, 4.2.1.74
   H2O + trans-hex-2-enoyl-CoA <=> (S)-3-hydroxyhexanoyl-CoA  (intracellular)
   Genes: TSC_c22580
   KEGG R04749

5. (S)-hydroxyoctanoyl-CoA:NAD+ oxidoreductase, EC 1.1.1.211, 1.1.1.35
   H(+) + NADH(2-) + 3-oxooctanoyl-CoA <=> (S)-3-hydroxyoctanoyl-CoA + NAD(+)  (intracellular)
   Genes: TSC_c13200
   KEGG R04745

6. (S)-Hydroxyoctanoyl-CoA hydro-lyase, EC 4.2.1.17, 4.2.1.74
   H2O + trans-oct-2-enoyl-CoA <=> (S)-3-hydroxyoctanoyl-CoA  (intracellular)
   Genes: TSC_c22580
   KEGG R04746

7. (S)-hydroxydecanoyl-CoA:NAD+ oxidoreductase, EC 1.1.1.211, 1.1.1.35
   H(+) + NADH(2-) + 3-oxodecanoyl-CoA <=> (S)-3-hydroxydecanoyl-CoA + NAD(+)  (intracellular)
   Genes: TSC_c13200
   KEGG R04743

8. (S)-Hydroxydecanoyl-CoA hydro-lyase, EC 4.2.1.17, 4.2.1.74
   H2O + trans-dec-2-enoyl-CoA <=> (S)-3-hydroxydecanoyl-CoA  (intracellular)
   Genes: TSC_c22580 or MetaCyc_GCD4_826_MONOMER or MetaCyc_GCD4_1317_MONOMER or MetaCyc_GCD4_2255_MONOMER or MetaCyc_GCD4_265_MONOMER
   KEGG R04744

9. (S)-3-hydroxydodecanoyl-CoA:NAD+ oxidoreductase, EC 1.1.1.211, 1.1.1.35
   H(+) + NADH(2-) + 3-oxolauroyl-CoA <=> (S)-3-hydroxylauroyl-CoA + NAD(+)  (intracellular)
   Genes: TSC_c13200
   KEGG R04741

10. (S)-3-Hydroxydodecanoyl-CoA hydro-lyase, EC 4.2.1.17, 4.2.1.74
   H2O + trans-dodec-2-enoyl-CoA(4-) <=> (S)-3-hydroxylauroyl-CoA  (intracellular)
   Genes: TSC_c22580
   KEGG R04170

11. (S)-3-Hydroxytetradecanoyl-CoA:NAD+ oxidoreductase, EC 1.1.1.211, 1.1.1.35
   H(+) + NADH(2-) + 3-oxotetradecanoyl-CoA <=> (S)-3-hydroxytetradecanoyl-CoA + NAD(+)  (intracellular)
   Genes: TSC_c13200
   KEGG R04739

12. (S)-3-Hydroxytetradecanoyl-CoA hydro-lyase, EC 4.2.1.17, 4.2.1.74
   H2O + trans-tetradec-2-enoyl-CoA <=> (S)-3-hydroxytetradecanoyl-CoA  (intracellular)
   Genes: TSC_c22580
   KEGG R04740

13. (S)-3-Hydroxyhexadecanoyl-CoA:NAD+ oxidoreductase, EC 1.1.1.211, 1.1.1.35
   H(+) + NADH(2-) + 3-oxopalmitoyl-CoA(4-) <=> NAD(+) + (S)-3-hydroxypalmitoyl-CoA  (intracellular)
   Genes: TSC_c13200
   KEGG R04737

14. (S)-3-Hydroxyhexadecanoyl-CoA hydro-lyase, EC 4.2.1.17, 4.2.1.74
   H2O + (E)-hexadec-2-enoyl-CoA <=> (S)-3-hydroxypalmitoyl-CoA  (intracellular)
   Genes: TSC_c22580
   KEGG R04738

15. primary_alcohol:NAD+ oxidoreductase, EC 1.1.1.1, 1.1.1.71
   H(+) + NADH(2-) + aldehyde <=> NAD(+) + a primary alcohol  (intracellular)
   Genes: MetaCyc_GCD4_1970_MONOMER
   KEGG R00623, R07326

16. Aldehyde:NAD+ oxidoreductase, EC 1.2.1.3, 1.2.1.5
   H2O + aldehyde + NAD(+) <=> 2 H(+) + NADH(2-) + fatty acid anion  (intracellular)
   Genes: MetaCyc_GCD4_1159_MONOMER or MetaCyc_GCD4_1336_MONOMER or MetaCyc_GCD4_1670_MONOMER
   KEGG R00538, R00631

17. Butanoyl-CoA:oxygen 2-oxidoreductase, EC 1.3.3.6, 1.3.8.1, 1.3.8.7, 1.3.99.-, 1.3.99.2, 1.3.99.3
   H(+) + crotonoyl-CoA(4-) + FADH2 <=> H(+) + butanoyl-CoA + FAD  (intracellular)
   Genes: TSC_c08970 or TSC_c13020
   KEGG R01175

18. butanoyl-CoA:acetyl-CoA C-butanoyltransferase, EC 2.3.1.155, 2.3.1.16, 2.3.1.9
   CoA + 3-oxohexanoyl-CoA <=> acetyl-CoA(4-) + butanoyl-CoA  (intracellular)
   Genes: TSC_c07740 or TSC_c13190
   KEGG R01177

19. Hexanoyl-CoA:acetyl-CoA C-acyltransferase, EC 2.3.1.155, 2.3.1.16, 2.3.1.9
   CoA + 3-oxooctanoyl-CoA <=> acetyl-CoA(4-) + hexanoyl-CoA  (intracellular)
   Genes: TSC_c13190
   KEGG R04747

20. Octanoyl-CoA:acetyl-CoA C-acyltransferase, EC 2.3.1.155, 2.3.1.16, 2.3.1.9
   CoA + 3-oxodecanoyl-CoA <=> acetyl-CoA(4-) + octanoyl-CoA(4-)  (intracellular)
   Genes: TSC_c13190
   KEGG R03778

21. Decanoyl-CoA:acetyl-CoA C-acyltransferase, EC 2.3.1.155, 2.3.1.16, 2.3.1.9
   CoA + 3-oxolauroyl-CoA <=> acetyl-CoA(4-) + decanoyl-CoA  (intracellular)
   Genes: TSC_c13190
   KEGG R04742

22. Lauroyl-CoA:acetyl-CoA C-acyltransferase, EC 2.3.1.155, 2.3.1.16, 2.3.1.9
   CoA + 3-oxotetradecanoyl-CoA <=> acetyl-CoA(4-) + lauroyl-CoA(4-)  (intracellular)
   Genes: TSC_c13190
   KEGG R03858

23. myristoyl-CoA:acetylCoA C-myristoyltransferase, EC 2.3.1.155, 2.3.1.16, 2.3.1.9
   CoA + 3-oxopalmitoyl-CoA(4-) <=> acetyl-CoA(4-) + myristoyl-CoA(4-)  (intracellular)
   Genes: TSC_c13190
   KEGG R03991

24. Acetyl-CoA:acetyl-CoA C-acetyltransferase, EC 2.3.1.16, 2.3.1.9
   CoA + acetoacetyl-CoA(4-) <=> 2 acetyl-CoA(4-)  (intracellular)
   Genes: TSC_c07740
   KEGG R00238

25. Tetradecanoyl-CoA:(acceptor) 2,3-oxidoreductase, EC 1.3.3.6, 1.3.8.7, 1.3.8.8, 1.3.8.9, 1.3.99.-, 1.3.99.13, 1.3.99.3
   H(+) + myristoyl-CoA(4-) + FAD <=> H(+) + FADH2 + trans-tetradec-2-enoyl-CoA  (intracellular)
   Genes: TSC_c08970 or TSC_c13020
   KEGG R03990

26. Lauroyl-CoA:(acceptor) 2,3-oxidoreductase, EC 1.3.3.6, 1.3.8.7, 1.3.8.8, 1.3.99.-, 1.3.99.13, 1.3.99.3
   H(+) + lauroyl-CoA(4-) + FAD <=> H(+) + FADH2 + trans-dodec-2-enoyl-CoA(4-)  (intracellular)
   Genes: TSC_c08970 or TSC_c13020
   KEGG R03857

27. Decanoyl-CoA:(acceptor) 2,3-oxidoreductase, EC 1.3.3.6, 1.3.8.7, 1.3.8.8, 1.3.99.-, 1.3.99.13, 1.3.99.3
   H(+) + FADH2 + trans-dec-2-enoyl-CoA <=> H(+) + decanoyl-CoA + FAD  (intracellular)
   Genes: TSC_c08970 or TSC_c13020
   KEGG R04754

28. Octanoyl-CoA:oxygen 2-oxidoreductase, EC 1.3.3.6, 1.3.8.7, 1.3.8.8, 1.3.99.-, 1.3.99.13, 1.3.99.3
   H(+) + octanoyl-CoA(4-) + FAD <=> H(+) + FADH2 + trans-oct-2-enoyl-CoA  (intracellular)
   Genes: TSC_c08970 or TSC_c13020
   KEGG R03777

29. Hexanoyl-CoA:(acceptor) 2,3-oxidoreductase, EC 1.3.3.6, 1.3.8.1, 1.3.8.7, 1.3.8.8, 1.3.99.-, 1.3.99.13, 1.3.99.2, 1.3.99.3
   H(+) + FADH2 + trans-hex-2-enoyl-CoA <=> H(+) + hexanoyl-CoA + FAD  (intracellular)
   Genes: TSC_c08970 or TSC_c13020
   KEGG R04751

30. Glutaryl-CoA:(acceptor) 2,3-oxidoreductase (decarboxylating), EC 1.3.8.6, 1.3.99.7
   H(+) + CO(2) + crotonoyl-CoA(4-) + FADH2 <=> 2 H(+) + glutaryl-CoA(5-) + FAD  (intracellular)
   Genes: TSC_c18210
   KEGG R02487

31. Palmitoyl-CoA:oxygen 2-oxidoreductase, EC 1.3.3.6, 1.3.8.7, 1.3.8.8, 1.3.8.9, 1.3.99.-, 1.3.99.13, 1.3.99.3
   H(+) + palmitoyl-CoA + FAD <=> H(+) + FADH2 + (E)-hexadec-2-enoyl-CoA  (intracellular)
   Genes: TSC_c08970 or TSC_c13020
   KEGG R01279

32. Palmitate:CoA ligase (AMP-forming), EC 6.2.1.12, 6.2.1.3
   diphosphate(3-) + AMP + palmitoyl-CoA <=> palmitate + CoA + ATP  (intracellular)
   Genes: TSC_c05550 or TSC_c05730 or TSC_c09520 or TSC_c19070 or MetaCyc_GCD4_573_MONOMER
   KEGG R01280

Genes: TSC_c13200, TSC_c08030, TSC_c22580, TSC_c05520, MetaCyc_GCD4_826_MONOMER, MetaCyc_GCD4_1317_MONOMER, MetaCyc_GCD4_2255_MONOMER, TSC_c08970, TSC_c13020, TSC_c07740, TSC_c13190, MetaCyc_GCD4_265_MONOMER, TSC_c18210, TSC_c05550, TSC_c05730, TSC_c09520, TSC_c19070, MetaCyc_GCD4_573_MONOMER, MetaCyc_GCD4_1970_MONOMER, MetaCyc_GCD4_1159_MONOMER, MetaCyc_GCD4_1336_MONOMER, MetaCyc_GCD4_1670_MONOMER